modelPP_Hemoglobin (edkerk/pcSecYeastSpecies): Transport, extracellular
Organism: Komagataella phaffii GS115
68 reactions.
The model file names no subsystems; reactions are grouped by the subsystem or pathway that their identifiers have in BiGG, VMH, KEGG or MetaCyc, so a group may be only a fragment of its pathway.

1. 2-hydroxybutyrate cotransport with proton
   H+ [extracellular] + 2-Hydroxybutyrate [extracellular] <=> H+ [cytoplasm] + 2-Hydroxybutyrate [cytoplasm]

2. 8-Amino-7-oxononanoate reversible transport via proton symport
   H+ [extracellular] + 8-Amino-7-oxononanoate [extracellular] <=> H+ [cytoplasm] + 8-Amino-7-oxononanoate [cytoplasm]

3. D-arabinose reversible transport
   D-Arabinose [extracellular] <=> D-Arabinose [cytoplasm]

4. 7,8-Diaminononanoate reversible transport via proton symport
   H+ [extracellular] + 7,8-Diaminononanoate [extracellular] <=> H+ [cytoplasm] + 7,8-Diaminononanoate [cytoplasm]

5. potassium transport in via proton symport
   H+ [extracellular] + potassium [extracellular] <=> H+ [cytoplasm] + potassium [cytoplasm]

6. melibiose transport in via symport
   H+ [extracellular] + Melibiose [extracellular] => H+ [cytoplasm] + Melibiose [cytoplasm]

7. sucrose transport in via proton symport
   H+ [extracellular] + Sucrose [extracellular] => H+ [cytoplasm] + Sucrose [cytoplasm]

8. 2-methylbutyl transport (extracellular)
   2-methylbutyl acetate [cytoplasm] => 2-methylbutyl acetate [extracellular]

9. Acetyl-CoA:alcohol O-acetyltransferase
   ethylacetate [cytoplasm] => ethylacetate [extracellular]

10. Isoamyl acetate transport
   Isoamyl acetate [cytoplasm] => Isoamyl acetate [extracellular]

11. isobutyl acetate transport
   isobutyl acetate [cytoplasm] => isobutyl acetate [extracellular]

12. Phenethyl acetate transport
   Phenethyl acetate [cytoplasm] => Phenethyl acetate [extracellular]

13. Taurine transport
   Taurine [cytoplasm] <=> Taurine [extracellular]

14. 5-Aminolevulinate transport in via proton symport
   H+ [extracellular] + 5-Aminolevulinate [extracellular] => H+ [cytoplasm] + 5-Aminolevulinate [cytoplasm]

15. citrate reversible transport via symport
   H+ [extracellular] + Citrate [extracellular] <=> H+ [cytoplasm] + Citrate [cytoplasm]

16. Octadecynoate (n-C18:2) transport in via uniport
   octadecadienoate [extracellular] => octadecadienoate [cytoplasm]

17. PAP reversible uniport
   Adenosine 3',5'-bisphosphate [extracellular] <=> Adenosine 3',5'-bisphosphate [cytoplasm]

18. acetaldehyde reversible transport
   Acetaldehyde [extracellular] <=> Acetaldehyde [cytoplasm]

19. L-arabinoase extracellular transport
   L-Arabinose [extracellular] <=> L-Arabinose [cytoplasm]

20. deoxyadenosine transport in via proton symport
   H+ [extracellular] + Deoxyadenosine [extracellular] => H+ [cytoplasm] + Deoxyadenosine [cytoplasm]

21. deoxycytidine transport in via proton symport
   H+ [extracellular] + Deoxycytidine [extracellular] => H+ [cytoplasm] + Deoxycytidine [cytoplasm]

22. deoxyguanosine transport in via proton symport
   H+ [extracellular] + Deoxyguanosine [extracellular] => H+ [cytoplasm] + Deoxyguanosine [cytoplasm]

23. deoxyinosine transport in via proton symport
   H+ [extracellular] + Deoxyinosine [extracellular] => H+ [cytoplasm] + Deoxyinosine [cytoplasm]

24. dTTP reversible uniport
   dTTP [extracellular] <=> dTTP [cytoplasm]

25. deoxyuridine transport in via proton symport
   H+ [extracellular] + Deoxyuridine [extracellular] => H+ [cytoplasm] + Deoxyuridine [cytoplasm]

26. ethanolamine transport via diffusion (extracellular)
   Ethanolamine [extracellular] <=> Ethanolamine [cytoplasm]

27. D-glucosamine 6-phosphate reversible uniport
   D-Glucosamine 6-phosphate [extracellular] <=> D-Glucosamine 6-phosphate [cytoplasm]

28. Glycoaldehydye reversible transport
   Glycolaldehyde [extracellular] <=> Glycolaldehyde [cytoplasm]

29. guanosine transport in via proton symport
   H+ [extracellular] + Guanosine [extracellular] => H+ [cytoplasm] + Guanosine [cytoplasm]

30. oxidized glutathione irreversible uniport
   Oxidized glutathione [extracellular] => Oxidized glutathione [cytoplasm]

31. Hexadecanoate (n-C16:0) transport in via uniport
   Hexadecanoate [extracellular] <=> Hexadecanoate [cytoplasm]

32. hexadecenoate (n-C16:1) transport in via uniport
   Hexadecenoate [extracellular] <=> Hexadecenoate [cytoplasm]

33. hypoxanthine reversible transport via proton symport
   H+ [extracellular] + Hypoxanthine [extracellular] <=> H+ [cytoplasm] + Hypoxanthine [cytoplasm]

34. nmntp
   H+ [extracellular] + Nicotinamide D-ribonucleotide [extracellular] => H+ [cytoplasm] + Nicotinamide D-ribonucleotide [cytoplasm]

35. Octadecanoate (n-C18:0) transport in via uniport
   octadecanoate [extracellular] <=> octadecanoate [cytoplasm]

36. L-sorbitol transport via passive diffusion
   L-Sorbitol [extracellular] <=> L-Sorbitol [cytoplasm]

37. L-sorbose reversible transport
   L-Sorbose [extracellular] <=> L-Sorbose [cytoplasm]

38. succinate transport via proton symport
   H+ [extracellular] + Succinate [extracellular] <=> H+ [cytoplasm] + Succinate [cytoplasm]

39. thymine reversible transport via proton antiport
   H+ [extracellular] + Thymine [cytoplasm] <=> H+ [cytoplasm] + Thymine [extracellular]

40. trehalose transport in via proton symporter
   Trehalose [extracellular] + H+ [extracellular] => H+ [cytoplasm] + Trehalose [cytoplasm]

41. xanthine reversible transport
   Xanthine [extracellular] <=> Xanthine [cytoplasm]

42. xanthosine transport in via proton symport
   H+ [extracellular] + Xanthosine [extracellular] => H+ [cytoplasm] + Xanthosine [cytoplasm]

43. D-xylose reversible transport
   D-Xylose [extracellular] <=> D-Xylose [cytoplasm]

44. Xylitol transport via passive diffusion
   Xylitol [extracellular] <=> Xylitol [cytoplasm]

45. 2-Methylbutanal transport (extracellular)
   2-Methylbutanal [cytoplasm] <=> 2-Methylbutanal [extracellular]

46. 2-methyl-1-butanol transport (extracellular)
   2-methyl-1-butanol [cytoplasm] <=> 2-methyl-1-butanol [extracellular]

47. 2-methylpropanal transport (extracellular)
   2-methylpropanal [cytoplasm] <=> 2-methylpropanal [extracellular]

48. 2-phenylethanol reversible transport
   2-Phenylethanol [extracellular] <=> 2-Phenylethanol [cytoplasm]

49. 2-Isopropylmalate transport, diffusion
   3-Carboxy-3-hydroxy-4-methylpentanoate [cytoplasm] <=> 3-Carboxy-3-hydroxy-4-methylpentanoate [extracellular]

50. 3-methylbutanal transport (extracellular)
   3-Methylbutanal [cytoplasm] <=> 3-Methylbutanal [extracellular]

51. 3mop reversible trasport
   (S)-3-Methyl-2-oxopentanoate [extracellular] <=> (S)-3-Methyl-2-oxopentanoate [cytoplasm]

52. glyoxylate transport
   Glyoxylate [cytoplasm] <=> Glyoxylate [extracellular]

53. isoamyl alcohol transport (extracellular)
   Isoamyl alcohol [cytoplasm] <=> Isoamyl alcohol [extracellular]

54. isobutyl alcohol transport (extracellular)
   Isobutyl alcohol [cytoplasm] <=> Isobutyl alcohol [extracellular]

55. Tryptophol transport (extracellular
   Indole-3-ethanol [cytoplasm] <=> Indole-3-ethanol [extracellular]

56. NADP transporter
   NADP [cytoplasm] <=> NADP [extracellular]

57. Oxaloacetate transport, EC 5.3.2.2
   Oxaloacetate [cytoplasm] <=> Oxaloacetate [extracellular]

58. Phenylacetaldehyde transport (extracellular)
   Phenylacetaldehyde [cytoplasm] <=> Phenylacetaldehyde [extracellular]

59. fatty acid transport
   tetradecanoate [extracellular] <=> tetradecanoate [cytoplasm]

60. CO2 transporter via diffusion
   CO2 [extracellular] <=> CO2 [cytoplasm]

61. ethanol reversible transport
   Ethanol [extracellular] <=> Ethanol [cytoplasm]

62. formate transport via diffusion
   Formate [extracellular] <=> Formate [cytoplasm]

63. o2 transport (diffusion)
   Oxygen [extracellular] <=> Oxygen [cytoplasm]

64. Octadecenoate (n-C18:1) transport in via uniport
   octadecenoate [extracellular] <=> octadecenoate [cytoplasm]

65. D-sorbitol transport via passive diffusion
   D-Sorbitol [extracellular] <=> D-Sorbitol [cytoplasm]

66. H+ diffusion
   H+ [cytoplasm] => H+ [extracellular]

67. 2-oxoglutarate reversible transport via symport
   H+ [extracellular] + 2-Oxoglutarate [extracellular] <=> H+ [cytoplasm] + 2-Oxoglutarate [cytoplasm]

68. alpha-ketoglutarate/malate transporter
   2-Oxoglutarate [cytoplasm] + L-Malate [extracellular] <=> L-Malate [cytoplasm] + 2-Oxoglutarate [extracellular]